Lysine metabolism in an organism or community that the file does not name
Subsystem of model (cdalldorf/coralme), a genome-scale metabolic model of an organism or community that the file does not name. It holds 13 reactions and 10 genes.
The model file names no subsystems; reactions are grouped by the subsystem or pathway that their identifiers have in BiGG, VMH, KEGG or MetaCyc, so a group may be only a fragment of its pathway.

reaction | equation | compartment | EC | gene rule | PMID
AOXHEXCYCL: PPD2CSPp spontaneous cyclization reaction | 6-Amino-2-oxohexanoate <=> Delta1-Piperideine-2-carboxylate + H2O | cytosol | - | PA_s0001 | -
1PPDCRc: L PipecolateNADP 2 oxidoreductase | Delta1-Piperideine-2-carboxylate + H+ + NADPH => L-Pipecolate + NADP+ | cytosol | 1.5.1.1, 1.5.1.25, 1.5.1.21 | G_PA14_48020 | -
LPCOXc: L Pipecolateoxygen 1 6 oxidoreductase | L-Pipecolate + O2 => Hydrogen peroxide + H+ + 2,3,4,5-Tetrahydropyridine-2-carboxylate | cytosol | 1.5.3.7 | G_PA14_51040 | -
AADSACYCL: AAPSAS | H2O + H+ + 2,3,4,5-Tetrahydropyridine-2-carboxylate <=> L 2 Aminoadipate 6 semialdehyde | cytosol | 1.2.1.31, 1.4.1.18 | PA_s0001 | -
AASAD3: L-aminoadipate-semialdehyde dehydrogenase (NADH) | L 2 Aminoadipate 6 semialdehyde + H2O + NAD+ => L 2 Aminoadipate + 2 H+ + NADH | cytosol | 1.2.1.31, 1.2.1.3 | G_PA14_51050 | -
OXOADLR: 2 Oxoadipatelipoamde 2 oxidoreductase decarboxylating and acceptor succinylating | 2 Oxoadipate + H+ + Lipoamide => S-Glutaryldihydrolipoamide + CO2 | cytosol | 1.2.4.2, 2.3.1.61 | G_PA14_44000 | -
GLCOASYNT: Glutaryl CoAdihydrolipoamide S succinyltransferase | S-Glutaryldihydrolipoamide + CoA => Dihydrolipoamide + Glutaryl-CoA | cytosol | 2.3.1.61, 1.2.4.2 | G_PA14_44010 | -
GLUTCOADHc: Glutaryl-CoA dehydrogenase (citosol) | FAD + Glutaryl-CoA + H+ => Crotonoyl-CoA + CO2 + FADH2 | cytosol | 1.3.8.6, 1.3.99.7 | G_PA14_05840 | -
DAPAT: Cadaverine aminotranferase | 1,5-Diaminopentane + 2-Oxoglutarate => L-Glutamate + H2O + H+ + Piperideine | cytosol | - | - | -
APTNAT: 5-aminopentanoate:2-oxoglutarate aminotransferase | 5-Aminopentanoate + 2-Oxoglutarate <=> L-Glutamate + 5-Oxopentanoate | cytosol | 2.6.1.48, 2.6.1.19, 2.6.1.22 | G_PA14_03450 | -
OXPTNDH: Glutarate-semialdehyde:NAD+ oxidoreductase | H2O + NAD+ + 5-Oxopentanoate => Glutarate + 2 H+ + NADH | cytosol | 1.2.1.20, 1.2.1.16, 1.2.1.79 | G_PA14_03430 | -
GLCOAS: Glutaryl-CoA synthetase | ATP + CoA + Glutarate => ADP + Glutaryl-CoA + Phosphate | cytosol | 6.2.1.6 | - | -
PPRDNDH: Piperideine dehydrogenase | 2 H2O + NAD+ + Piperideine => 5-Aminopentanoate + H+ + NADH | cytosol | 1.5.1.- | G_PA14_44120 | -

Genes: G_PA14_48020, PA_s0001, G_PA14_51050, G_PA14_03450, G_PA14_44010, G_PA14_05840, G_PA14_51040, G_PA14_44000, G_PA14_03430, G_PA14_44120